iGC535_HighHCO3 (cristalzucsd/Nitrosomonaseuropaea): genome-scale metabolic model of an organism or community that the file does not name
File iGC535_HighHCO3.xml in the GitHub repository cristalzucsd/Nitrosomonaseuropaea.

The model has 1149 reactions, 1114 metabolites and 532 genes. Metabolites by compartment: cytosol 758, periplasm 233, extracellular space 123.
The model file names no subsystems; reactions are grouped by the subsystem or pathway that their identifiers have in BiGG, VMH, KEGG or MetaCyc, so a group may be only a fragment of its pathway.

Subsystems (reactions, genes):
- Transport, Inner Membrane: 144, 44
- Cofactor and Prosthetic Group Biosynthesis: 138, 112
- Cell Envelope Biosynthesis: 111, 37
- Exchange and demand reactions: 109, 0
- Glycerophospholipid metabolism: 81, 11
- Nucleotide Salvage Pathway: 65, 25
- Transport, Outer Membrane Porin: 51, 3
- Inorganic Ion Transport and Metabolism: 39, 28
- Murein Recycling: 27, 14
- Transport: 26, 17
- Purine and Pyrimidine Biosynthesis: 23, 25
- Membrane Lipid Metabolism: 21, 10
- Arginine and proline metabolism: 20, 19
- Tyrosine, Tryptophan, and Phenylalanine Metabolism: 19, 20
- Alternate Carbon Metabolism: 19, 19
- tRNA charging: 17, 20
- Glycolysis / Gluconeogenesis: 16, 22
- Valine, leucine, and isoleucine metabolism: 15, 10
- Threonine and Lysine Metabolism: 14, 15
- Vitamins and Cofactor Biosynthesis: 11, 3
- Methionine Metabolism: 11, 10
- Oxidative Phosphorylation: 11, 33
- Histidine metabolism: 10, 12
- Pentose phosphate pathway: 10, 8
- Folate Metabolism: 10, 13
- Citric Acid Cycle: 9, 16
- Cysteine Metabolism: 9, 14
- Reactions with no subsystem: 9, 10
- Murein Biosynthesis: 9, 6
- Glycine and Serine Metabolism: 6, 9
- Pyruvate metabolism: 5, 6
- Alanine and Aspartate Metabolism: 5, 6
- Intracellular demand: 4, 0
- Anaplerotic Reactions: 4, 5
- Lipopolysaccharide Biosynthesis / Recycling: 4, 2
- Metabolite Repair: 4, 1
- Transport, Outer Membrane: 4, 2
- Biomass and maintenance functions: 3, 16
- Nicotinate and nicotinamide metabolism: 3, 1
- Glutamate metabolism: 3, 3
- Amino Acid Metabolism: 3, 2
- Nucleotide Metabolism: 2, 2
- Butanoate metabolism: 2, 4
- Folate biosynthesis: 2, 2
- Riboflavin metabolism: 2, 2
- Fatty acid activation: 2, 4
- Teichoic acid biosynthesis: 2, 0
- Energy Metabolism: 2, 3
- Central Metabolism: 2, 3
- ROS Detoxification: 2, 2
- Nucleotides: 2, 1
- Purine metabolism: 2, 1
- iron metabolism: 2, 2
- Calvin cycle/Pentose phosphate pathway: 2, 2
- IMP Biosynthesis: 1, 1
- Nitrogen metabolism: 1, 1
- Phenylalanine, tyrosine and tryptophan biosynthesis: 1, 2
- Sulfur metabolism: 1, 1
- Wood Ljungadhl Pathway: 1, 1
- Porphyrin and chlorophyll metabolism: 1, 1
- Fatty Acid Degradation: 1, 4
- Cholesterol metabolism: 1, 1
- Glycine, serine and threonine metabolism: 1, 2
- One carbon pool by folate: 1, 2
- NAD Metabolism: 1, 1
- Selenoamino acid metabolism: 1, 1
- Aminosugar metabolism: 1, 2
- Benzoate degradation: 1, 2
- Methylglyoxal Metabolism: 1, 1
- Glutathione metabolism: 1, 1
- Cofactor and Prosthetic Group Metabolism: 1, 3
- Fructose and mannose metabolism: 1, 1
- Aromatic Compound degradation: 1, 2
- Carbon fixation: 1, 2
- Glyoxylate and dicarboxylate metabolism: 1, 4

Biomass reaction Clostridium ljungdahlii biomass objective function (iAF1xxx) - WT - with 46.666 GAM estimate: 0.000202349 10-Formyltetrahydrofolate [cytosol] + 0.000202349 5-Methyltetrahydrofolate [cytosol] + 0.000253163 Acetyl-CoA [cytosol] + 0.000202349 Adenosylcobalamin [cytosol] + 0.381044 L-Alanine [cytosol] + 0.000202349 S-Adenosyl-L-methionine [cytosol] + 0.264721 L-Arginine [cytosol] + 0.148704 L-Asparagine [cytosol] + 0.218987 L-Aspartate [cytosol] + 46.7141 ATP [cytosol] + 1.81479e-06 Biotin [cytosol] + 0.00462589 Calcium [cytosol] + 0.000202349 Chorismate [cytosol] + 0.00462589 Chloride [cytosol] + 0.00242183 Cardiolipin (tetratetradecanoyl, n-C14:0) [cytosol] + 0.00731087 Cardiolipin (tetrahexadecanoyl, n-C16:0) [cytosol] + 0.0107054 Cardiolipin (tetrahexadec-9-enoyl, n-C16:1) [cytosol] + 0.000427382 Cardiolipin (tetraoctadec-11-enoyl, n-C18:1) [cytosol] + 0.000151535 Coenzyme A [cytosol] + 2.26848e-05 Co2+ [cytosol] + 0.0367349 CTP [cytosol] + 0.000629731 Copper [cytosol] + 0.0419466 L-Cysteine [cytosol] + 0.026466 DATP [cytosol] + 0.0118905 DCTP [cytosol] + 0.0118905 DGTP [cytosol] + 0.026466 DTTP [cytosol] + 0.000202349 Flavin adenine dinucleotide oxidized [cytosol] + 0.012542 Fe2+ [cytosol] + 0.177327 L-Glutamine [cytosol] + 0.246431 L-Glutamate [cytosol] + 0.29781 Glycine [cytosol] + 0.0591848 GTP [cytosol] + 42.656 H2O [cytosol] + 0.103064 L-Histidine [cytosol] + 0.263968 L-Isoleucine [cytosol] + 0.173475 Potassium [cytosol] + 0.438552 L-Leucine [cytosol] + 0.16992 L-Lysine [cytosol] + 2.81292e-05 Malonyl CoA [cytosol] + 0.100594 L-Methionine [cytosol] + 0.00770922 Magnesium [cytosol] + 0.000202349 5,10-Methylenetetrahydrofolate [cytosol] + 0.000614306 Manganese [cytosol] + 6.35176e-06 Molybdate [cytosol] + 0.00585904 Two linked disacharide tetrapeptide murein units (uncrosslinked, middle of chain) [extracellular space] + 0.00593254 Two disacharide linked murein units, tetrapeptide corsslinked tetrapeptide (A2pm->D-ala) (middle of chain) [extracellular space] + 0.000732267 Three disacharide linked murein units (tetrapeptide crosslinked tetrapeptide (A2pm->D-ala) & tetrapeptide corsslinked tetrapeptide (A2pm->D-ala)) (middle of chain) [extracellular space] + 0.00162151 Nicotinamide adenine dinucleotide [cytosol] + 4.08327e-05 Nicotinamide adenine dinucleotide - reduced [cytosol] + 0.000101628 Nicotinamide adenine dinucleotide phosphate [cytosol] + 0.000303977 Nicotinamide adenine dinucleotide phosphate - reduced [cytosol] + 0.0115647 Ammonium [cytosol] + 0.0363366 Phosphatidylethanolamine (ditetradecanoyl, n-C14:0) [cytosol] + 0.109669 Phosphatidylethanolamine (dihexadecanoyl, n-C16:0) [cytosol] + 0.16059 Phosphatidylethanolamine (dihexadec-9enoyl, n-C16:1) [cytosol] + 0.00641527 Phosphatidylethanolamine (dioctadec-11-enoyl, n-C18:1) [cytosol] + 0.00872005 Phosphatidylglycerol (ditetradecanoyl, n-C14:0) [cytosol] + 0.026319 Phosphatidylglycerol (dihexadecanoyl, n-C16:0) [cytosol] + 0.0385406 Phosphatidylglycerol (dihexadec-9-enoyl, n-C16:1) [cytosol] + 0.00153894 Phosphatidylglycerol (dioctadec-11-enoyl, n-C18:1) [cytosol] + 0.161805 L-Phenylalanine [cytosol] + 0.190096 L-Proline [cytosol] + 0.000202349 Pyridoxal 5'-phosphate [cytosol] + 0.000202349 Riboflavin [cytosol] + 0.251259 L-Serine [cytosol] + 0.00385461 Sulfate [cytosol] + 0.0140038 Glycerol teichoic acid (n=25), unlinked, D-ala (specific CL) [cytosol] + 0.000202349 5,6,7,8-Tetrahydrofolate [cytosol] + 0.000202349 Thiamine diphosphate [cytosol] + 0.226998 L-Threonine [cytosol] + 0.0560822 L-Tryptophan [cytosol] + 0.117348 L-Tyrosine [cytosol] + 4.99067e-05 Undecaprenyl diphosphate [cytosol] + 0.0396513 UTP [cytosol] + 0.276297 L-Valine [cytosol] + 0.000302162 Zinc [cytosol] => 46.666 ADP [cytosol] + 46.666 H+ [cytosol] + 46.6618 Phosphate [cytosol] + 0.286968 Diphosphate [cytosol]